29391.22 (emmamglass/PATHGENN): Pentose and glucuronate interconversions
Organism: Gemella morbillorum
4 reactions and 4 genes.
The model file names no subsystems; reactions are grouped by the subsystem or pathway that their identifiers have in BiGG, VMH, KEGG or MetaCyc, so a group may be only a fragment of its pathway.
Identifiers like gmo:NCTC11323_00089 are KEGG genes, often of other species, which seem to stand in for this genome's matching genes.

reaction | equation | compartment | EC | gene rule | PMID
rxn02089_c: CTP:D-ribitol-5-phosphate cytidylyltransferase | Ribitol 5-phosphate + CTP <=> CDP-ribitol + PPi | cytosol | 2.7.7.40 | gmo:NCTC11323_00089 | -
rxn00196_c: 2,5-dioxopentanoate:NADP+ 5-oxidoreductase | 2,5-Dioxopentanoate + H2O + NADP <=> NADPH + 2-Oxoglutarate + 2 H+ | cytosol | 1.2.1.26, 1.2.1.3 | gmo:NCTC11323_00755 | -
rxn38117_c: GALU | UTP + Glucose-1-phosphate <=> PPi + UDP-glucose | cytosol | 2.7.7.9 | gmo:NCTC11323_00108 | -
rxn01113_c: D-Ribitol-5-phosphate:NADP+ 2-oxidoreductase | NADP + Ribitol 5-phosphate <=> NADPH + H+ + D-Ribulose5-phosphate | cytosol | 1.1.1.137, 1.1.1.405 | gmo:NCTC11323_00090 | -

Genes: gmo:NCTC11323_00089, gmo:NCTC11323_00755, gmo:NCTC11323_00108, gmo:NCTC11323_00090